Cardiolipin Biosynthesis CL(i-13:0/a-13:0/i-15:0/a-13:0) (SMP0055426, PW056343)

Organism: Homo sapiens
Category: Disease

Summary
Cardiolipin (CL) is an important component of the inner mitochondrial membrane where it constitutes about 20% of the total lipid composition. It is essential for the optimal function of numerous enzymes that are involved in mitochondrial energy metabolism. (Wikipedia) Cardiolipin biosynthesis occurs mainly in the mitochondria, but there also exists an alternative synthesis route for CDP-diacylglycerol that takes place in the endoplasmic reticulum. This second route may supplement this pathway. All membrane-localized enzymes are coloured dark green in the image. First, dihydroxyacetone phosphate (or glycerone phosphate) from glycolysis is used by the cytosolic enzyme glycerol-3-phosphate dehydrogenase [NAD(+)] to synthesize sn-glycerol 3-phosphate. Second, the mitochondrial outer membrane enzyme glycerol-3-phosphate acyltransferase esterifies an acyl-group to the sn-1 position of sn-glycerol 3-phosphate to form 1-acyl-sn-glycerol 3-phosphate (lysophosphatidic acid or LPA). Third, the enzyme 1-acyl-sn-glycerol-3-phosphate acyltransferase converts LPA into phosphatidic acid (PA or 1,2-diacyl-sn-glycerol 3-phosphate) by esterifying an acyl-group to the sn-2 position of the glycerol backbone. PA is then transferred to the inner mitochondrial membrane to continue cardiolipin synthesis. Fourth, magnesium-dependent phosphatidate cytidylyltransferase catalyzes the conversion of PA into CDP-diacylglycerol. Fifth, CDP-diacylglycerol--glycerol-3-phosphate 3-phosphatidyltransferase synthesizes phosphatidylglycerophosphate (PGP). Sixth, phosphatidylglycerophosphatase and protein-tyrosine phosphatase dephosphorylates PGP to form phosphatidylglycerol (PG). Last, cardiolipin synthase catalyzes the synthesis of cardiolipin by transferring a phosphatidyl group from a second CDP-diacylglycerol to PG. It requires a divalent metal cation cofactor. Newly synthesized cardiolipins undergo remodeling, a process carried out by the enzyme tafazzin. A mutated tafazzin gene disrupts this post-synthetic remodeling and causes Barth syndrome (BTHS), an X-linked human disease (PMID: 16973164). BTHS patients seem to lack acyl specificity and consequently, many potential cardiolipin species can exist (PMID: 16226238).

Reactions and transport
1. NADH + Dihydroxyacetone phosphate + Hydrogen Ion => NAD + Glycerol 3-phosphate; catalysed by Glycerol-3-phosphate dehydrogenase [NAD(+)], cytoplasmic (GPD1)
2. Isotridecanoyl-CoA + Glycerol 3-phosphate => Coenzyme A + LPA(i-13:0/0:0); catalysed by Glycerol-3-phosphate acyltransferase 1, mitochondrial (GPAM)
3. Anteisotridecanoyl-CoA + LPA(i-13:0/0:0) => Coenzyme A + PA(i-13:0/a-13:0); catalysed by 1-acyl-sn-glycerol-3-phosphate acyltransferase epsilon (AGPAT5)
4. Cytidine triphosphate + PA(i-13:0/a-13:0) => CDP-DG(i-13:0/a-13:0) + Pyrophosphate; catalysed by Phosphatidate cytidylyltransferase 2 (CDS2); EC 2.7.7.41
5. CDP-DG(i-13:0/a-13:0) + Glycerol 3-phosphate => Cytidine monophosphate + PGP(i-13:0/a-13:0); catalysed by CDP-diacylglycerol--glycerol-3-phosphate 3-phosphatidyltransferase, mitochondrial (PGS1); EC 2.7.8.5
6. PGP(i-13:0/a-13:0) + Water => PG(i-13:0/a-13:0) + Phosphate; catalysed by Phosphatidylglycerophosphatase and protein-tyrosine phosphatase 1 (PTPMT1)
7. CDP-DG(i-15:0/a-13:0) + PG(i-13:0/a-13:0) => Cytidine monophosphate + CL(i-13:0/a-13:0/i-15:0/a-13:0); catalysed by Cardiolipin synthase (CRLS1)

Linked pathways
Glycolysis via Dihydroxyacetone phosphate

Proteins
Phosphatidate cytidylyltransferase 2 (CDS2, O95674); Cardiolipin synthase (CRLS1, Q9UJA2); CDP-diacylglycerol--glycerol-3-phosphate 3-phosphatidyltransferase, mitochondrial (PGS1, Q32NB8); Glycerol-3-phosphate acyltransferase 1, mitochondrial (GPAM, Q9HCL2); Glycerol-3-phosphate dehydrogenase [NAD(+)], cytoplasmic (GPD1, P21695); Phosphatidylglycerophosphatase and protein-tyrosine phosphatase 1 (PTPMT1, Q8WUK0); 1-acyl-sn-glycerol-3-phosphate acyltransferase epsilon (AGPAT5, Q9NUQ2)

Metabolites
Anteisotridecanoyl-CoA; CDP-DG(i-13:0/a-13:0); CDP-DG(i-15:0/a-13:0); CL(i-13:0/a-13:0/i-15:0/a-13:0); Coenzyme A; Cytidine monophosphate; Cytidine triphosphate; Dihydroxyacetone phosphate; Glycerol 3-phosphate; Hydrogen Ion; Isotridecanoyl-CoA; LPA(i-13:0/0:0); NAD; NADH; PA(i-13:0/a-13:0); PG(i-13:0/a-13:0); PGP(i-13:0/a-13:0); Phosphate; Pyrophosphate; Water

References
PMID 16678169, PMID 21173190, PMID 22409430, PMID 18238778, PMID 16460752, PMID 24549054, PMID 7772607, PMID 14702039, PMID 17974005